Estrogen metabolism in an organism or community that the file does not name
Subsystem of blankName (saezlab/metabo-usecases), a genome-scale metabolic model of an organism or community that the file does not name. It holds 66 reactions and 66 genes.

1. MAR02029, EC 1.14.14.1
   2 H+ + O2 + testosterone → 19-hydroxytestosterone + H2O  (cytosol)
   Genes: Cyp19a1 or Cyp1a1 or Cyp1a2 or Cyp1b1 or Cyp2a4 or Cyp2a5 or Cyp2b10 or Cyp2c29 or Cyp2c38 or Cyp2c39 or Cyp2c55 or Cyp2c65 or Cyp2c66 or Cyp2d22 or Cyp2e1 or Cyp2f2 or Cyp2j6 or Cyp2j9 or Cyp2s1 or Cyp2u1 or Cyp3a13 or Cyp3a16 or Cyp3a41a or Cyp3a41b or Cyp3a44 or Cyp3a57 or Cyp4b1 or Cyp4f14 or Cyp4f40 or Cyp4x1

2. MAR02030, EC 1.14.14.1
   19-hydroxytestosterone + 2 H+ + O2 → 19-oxo-testosterone + 2 H2O  (cytosol)
   Genes: Cyp19a1 or Cyp1a1 or Cyp1a2 or Cyp1b1 or Cyp2a4 or Cyp2a5 or Cyp2b10 or Cyp2c29 or Cyp2c38 or Cyp2c39 or Cyp2c55 or Cyp2c65 or Cyp2c66 or Cyp2d22 or Cyp2e1 or Cyp2f2 or Cyp2j6 or Cyp2j9 or Cyp2s1 or Cyp2u1 or Cyp3a13 or Cyp3a16 or Cyp3a41a or Cyp3a41b or Cyp3a44 or Cyp3a57 or Cyp4b1 or Cyp4f14 or Cyp4f40 or Cyp4x1

3. MAR02031, EC 1.14.14.1
   19-oxo-testosterone + NADPH + O2 → estradiol-17beta + formate + H2O + NADP+  (cytosol)
   Genes: Cyp19a1 or Cyp1a1 or Cyp1a2 or Cyp1b1 or Cyp2a4 or Cyp2a5 or Cyp2b10 or Cyp2c29 or Cyp2c38 or Cyp2c39 or Cyp2c55 or Cyp2c65 or Cyp2c66 or Cyp2d22 or Cyp2e1 or Cyp2f2 or Cyp2j6 or Cyp2j9 or Cyp2s1 or Cyp2u1 or Cyp3a13 or Cyp3a16 or Cyp3a41a or Cyp3a41b or Cyp3a44 or Cyp3a57 or Cyp4b1 or Cyp4f14 or Cyp4f40 or Cyp4x1

4. MAR02042, EC 1.14.14.1
   estradiol-17beta + H+ + NADPH + O2 → 2-hydroxyestradiol-17beta + H2O + NADP+  (cytosol)
   Genes: Cyp19a1 or Cyp1a1 or Cyp1a2 or Cyp1b1 or Cyp2a4 or Cyp2a5 or Cyp2b10 or Cyp2c29 or Cyp2c38 or Cyp2c39 or Cyp2c55 or Cyp2c65 or Cyp2c66 or Cyp2d22 or Cyp2e1 or Cyp2f2 or Cyp2j6 or Cyp2j9 or Cyp2s1 or Cyp2u1 or Cyp3a13 or Cyp3a16 or Cyp3a41a or Cyp3a41b or Cyp3a44 or Cyp3a57 or Cyp4b1 or Cyp4f14 or Cyp4f40 or Cyp4x1
   Evidence: PMID 9380738

5. MAR02044, EC 2.1.1.6
   2-hydroxy-3-methoxy-17beta-estradiol + H+ + SAH ⇌ 2-hydroxyestradiol-17beta + SAM  (cytosol)
   Genes: Comt or Tomt
   Evidence: PMID 9380738, 11559542, 9380738, 11559542, 11559542, 9380738, 9380738, 11559542

6. MAR02045, EC 2.1.1.6
   2-hydroxyestradiol-17beta + SAM ⇌ 2-methoxyestradiol-17beta + H+ + SAH  (cytosol)
   Genes: Comt or Tomt
   Evidence: PMID 11559542

7. MAR02099, EC 1.11.1.7, 1.11.1.8, 1.11.2.2
   17beta-estradiol-2,3-semiquinone + 2 H2O ⇌ 2-hydroxyestradiol-17beta + H+ + H2O2  (cytosol)
   Genes: Epx or Lpo or Mpo or Prdx6 or Tpo

8. MAR02046, EC 1.14.13.67
   estradiol-17beta + H+ + NADPH + O2 → 4-hydroxy-17beta-estradiol + H2O + NADP+  (cytosol)
   Genes: Cyp3a13
   Evidence: PMID 1449532, 9380738, 9380738, 1449532, 1449532, 9380738, 9380738, 1449532

9. MAR02048, EC 2.1.1.6
   4-hydroxy-17beta-estradiol + SAM ⇌ 4-methoxy-17beta-estradiol + H+ + SAH  (cytosol)
   Genes: Comt or Tomt
   Evidence: PMID 9380738, 11559542, 11559542, 11559542, 11559542, 9380738, 9380738, 9380738

10. MAR02088, EC 1.11.1.7, 1.11.1.8, 1.11.2.2
   17beta-estradiol-3,4-semiquinone + 2 H2O ⇌ 4-hydroxy-17beta-estradiol + H2O2  (cytosol)
   Genes: Epx or Lpo or Mpo or Prdx6 or Tpo

11. 19-hydroxyandrostenedione,NADPH---hemoprotein reductase:oxygen 19-oxidoreductase (MAR02032), EC 1.14.14.1
   4-androstene-3,17-dione + 2 H+ + O2 → 19-hydroxyandrostenedione + H2O  (cytosol)
   Genes: Cyp19a1 or Cyp1a1 or Cyp1a2 or Cyp1b1 or Cyp2a4 or Cyp2a5 or Cyp2b10 or Cyp2c29 or Cyp2c38 or Cyp2c39 or Cyp2c55 or Cyp2c65 or Cyp2c66 or Cyp2d22 or Cyp2e1 or Cyp2f2 or Cyp2j6 or Cyp2j9 or Cyp2s1 or Cyp2u1 or Cyp3a13 or Cyp3a16 or Cyp3a41a or Cyp3a41b or Cyp3a44 or Cyp3a57 or Cyp4b1 or Cyp4f14 or Cyp4f40 or Cyp4x1

12. MAR02033, EC 1.14.14.1
   19-hydroxyandrostenedione + 2 H+ + O2 → 19-oxoandrostenedione + 2 H2O  (cytosol)
   Genes: Cyp19a1 or Cyp1a1 or Cyp1a2 or Cyp1b1 or Cyp2a4 or Cyp2a5 or Cyp2b10 or Cyp2c29 or Cyp2c38 or Cyp2c39 or Cyp2c55 or Cyp2c65 or Cyp2c66 or Cyp2d22 or Cyp2e1 or Cyp2f2 or Cyp2j6 or Cyp2j9 or Cyp2s1 or Cyp2u1 or Cyp3a13 or Cyp3a16 or Cyp3a41a or Cyp3a41b or Cyp3a44 or Cyp3a57 or Cyp4b1 or Cyp4f14 or Cyp4f40 or Cyp4x1

13. 19-oxoandrostenedione,NADPH---hemoprotein reductase:oxygen oxidoreductase (aromatizing, formate-forming) (MAR02034), EC 1.14.14.1
   19-oxoandrostenedione + NADPH + O2 → estrone + formate + H2O + NADP+  (cytosol)
   Genes: Cyp19a1 or Cyp1a1 or Cyp1a2 or Cyp1b1 or Cyp2a4 or Cyp2a5 or Cyp2b10 or Cyp2c29 or Cyp2c38 or Cyp2c39 or Cyp2c55 or Cyp2c65 or Cyp2c66 or Cyp2d22 or Cyp2e1 or Cyp2f2 or Cyp2j6 or Cyp2j9 or Cyp2s1 or Cyp2u1 or Cyp3a13 or Cyp3a16 or Cyp3a41a or Cyp3a41b or Cyp3a44 or Cyp3a57 or Cyp4b1 or Cyp4f14 or Cyp4f40 or Cyp4x1

14. Estradiol-17beta:NADP+ 17-oxidoreductase (MAR02036), EC 1.1.1.62
   estrone + H+ + NADPH → estradiol-17beta + NADP+  (cytosol)
   Genes: Hsd17b1 or Hsd17b11 or Hsd17b12 or Hsd17b2 or Hsd17b6 or Hsd17b7 or Hsd17b8
   Evidence: PMID 19027824

15. 3'-Phosphoadenylylsulfate:estrone 3-sulfotransferase (MAR02037), EC 2.8.2.4
   estrone + PAPS → estrone 3-sulfate + H+ + PAP  (cytosol)
   Genes: Sult1a1 or Sult1e1

16. Estrone 3-sulfate sulfohydrolase (MAR02038), EC 3.1.6.1, 3.1.6.2
   estrone 3-sulfate + H2O → estrone + H+ + sulfate  (cytosol)
   Genes: Sts

17. MAR02049, EC 1.14.13.67
   estrone + H+ + NADPH + O2 → 4-hydroxyestrone + H2O + NADP+  (cytosol)
   Genes: Cyp3a13
   Evidence: PMID 9380738, 1449532, 9380738, 9380738, 9380738, 1449532, 1449532, 1449532

18. MAR02052, EC 2.1.1.6
   4-hydroxyestrone + SAM ⇌ 4-methoxyestrone + H+ + SAH  (cytosol)
   Genes: Comt or Tomt
   Evidence: PMID 9380738, 11559542, 11559542, 11559542, 9380738, 11559542, 9380738, 9380738

19. MAR02076, EC 1.11.1.7, 1.11.1.8, 1.11.2.2
   4-hydroxyestrone + H+ + H2O2 ⇌ estrone-3,4-semiquinone + 2 H2O  (cytosol)
   Genes: Epx or Lpo or Mpo or Prdx6 or Tpo

20. MAR02079
   estrone-3,4-semiquinone + O2 → estrone-3,4-quinone + H+ + O2-  (cytosol)
   Evidence: PMID 9380738, 9380738, 9380738

21. MAR02083, EC 2.5.1.18
   4-hydroxyestrone-2-S-glutathione ⇌ estrone-3,4-quinone + GSH  (cytosol)
   Genes: Gm3776 or Gsta1 or Gsta2 or Gsta5 or Gstk1 or Gstm2 or Gstm4 or Gstm5 or Gstm7 or Gsto1 or Gsto2 or Gstp1 or Gstp2 or Gstt2 or Gstz1 or Hpgds or Mgst1 or Mgst2 or Mgst3
   Evidence: PMID 9380738, 12119004, 12119004, 12119004, 9380738, 12119004, 9380738, 9380738

22. MAR02068, EC 2.5.1.18
   2-hydroxyestrone-1-S-glutathione ⇌ estrone-2,3-quinone + GSH  (cytosol)
   Genes: Gm3776 or Gsta1 or Gsta2 or Gsta5 or Gstk1 or Gstm2 or Gstm4 or Gstm5 or Gstm7 or Gsto1 or Gsto2 or Gstp1 or Gstp2 or Gstt2 or Gstz1 or Hpgds or Mgst1 or Mgst2 or Mgst3
   Evidence: PMID 9380738, 12119004, 12119004, 12119004, 12119004, 9380738, 9380738, 9380738

23. MAR02072, EC 2.5.1.18
   2-hydroxyestrone-4-S-glutathione ⇌ estrone-2,3-quinone + GSH  (cytosol)
   Genes: Gm3776 or Gsta1 or Gsta2 or Gsta5 or Gstk1 or Gstm2 or Gstm4 or Gstm5 or Gstm7 or Gsto1 or Gsto2 or Gstp1 or Gstp2 or Gstt2 or Gstz1 or Hpgds or Mgst1 or Mgst2 or Mgst3
   Evidence: PMID 9380738

24. MAR02095, EC 2.5.1.18
   17beta-estradiol-3,4-quinone + GSH ⇌ 4-hydroxy-17beta-estradiol-2-S-glutathione  (cytosol)
   Genes: Gm3776 or Gsta1 or Gsta2 or Gsta5 or Gstk1 or Gstm2 or Gstm4 or Gstm5 or Gstm7 or Gsto1 or Gsto2 or Gstp1 or Gstp2 or Gstt2 or Gstz1 or Hpgds or Mgst1 or Mgst2 or Mgst3
   Evidence: PMID 12119004, 9380738, 9380738, 12119004, 9380738, 12119004, 9380738, 12119004

25. MAR02106, EC 2.5.1.18
   17beta-estradiol-2,3-quinone + GSH ⇌ 2-hydroxy-17beta-estradiol-4-S-glutathione  (cytosol)
   Genes: Gm3776 or Gsta1 or Gsta2 or Gsta5 or Gstk1 or Gstm2 or Gstm4 or Gstm5 or Gstm7 or Gsto1 or Gsto2 or Gstp1 or Gstp2 or Gstt2 or Gstz1 or Hpgds or Mgst1 or Mgst2 or Mgst3
   Evidence: PMID 9705753

26. MAR02110, EC 2.5.1.18
   17beta-estradiol-2,3-quinone + GSH ⇌ 2-hydroxy-17beta-estradiol-1-S-glutathione  (cytosol)
   Genes: Gm3776 or Gsta1 or Gsta2 or Gsta5 or Gstk1 or Gstm2 or Gstm4 or Gstm5 or Gstm7 or Gsto1 or Gsto2 or Gstp1 or Gstp2 or Gstt2 or Gstz1 or Hpgds or Mgst1 or Mgst2 or Mgst3
   Evidence: PMID 9380738

27. MAR02053, EC 1.14.14.1
   estrone + H+ + NADPH + O2 → 16alpha-hydroxyestrone + H2O + NADP+  (cytosol)
   Genes: Cyp19a1 or Cyp1a1 or Cyp1a2 or Cyp1b1 or Cyp2a4 or Cyp2a5 or Cyp2b10 or Cyp2c29 or Cyp2c38 or Cyp2c39 or Cyp2c55 or Cyp2c65 or Cyp2c66 or Cyp2d22 or Cyp2e1 or Cyp2f2 or Cyp2j6 or Cyp2j9 or Cyp2s1 or Cyp2u1 or Cyp3a13 or Cyp3a16 or Cyp3a41a or Cyp3a41b or Cyp3a44 or Cyp3a57 or Cyp4b1 or Cyp4f14 or Cyp4f40 or Cyp4x1
   Evidence: PMID 12038704, 10337002

28. MAR02055, EC 1.14.13.67
   estrone + H+ + NADPH + O2 → 2-hydroxyestrone + H2O + NADP+  (cytosol)
   Genes: Cyp3a13
   Evidence: PMID 9380738, 1449532, 9380738, 1449532, 9380738, 1449532, 9380738, 1449532

29. S-adenosyl-L-methionine:2-Hydroxyestrone O-methyltransferase (MAR02058), EC 2.1.1.6
   2-hydroxyestrone + SAM ⇌ 2-methoxyestrone + H+ + SAH  (cytosol)
   Genes: Comt or Tomt
   Evidence: PMID 11559542, 9380738, 11559542, 9380738, 9380738, 11559542, 11559542, 9380738

30. MAR02060, EC 2.1.1.6
   2-hydroxy-3-methoxyestrone + H+ + SAH ⇌ 2-hydroxyestrone + SAM  (cytosol)
   Genes: Comt or Tomt
   Evidence: PMID 9380738, 9380738, 11559542, 11559542, 9380738, 9380738, 11559542, 11559542

31. MAR02061, EC 1.11.1.7, 1.11.1.8, 1.11.2.2
   2-hydroxyestrone + H+ + H2O2 ⇌ estrone-2,3-semiquinone + 2 H2O  (cytosol)
   Genes: Epx or Lpo or Mpo or Prdx6 or Tpo

32. MAR02064
   estrone-2,3-semiquinone + O2 → estrone-2,3-quinone + H+ + O2-  (cytosol)
   Evidence: PMID 9380738, 9380738, 9380738

33. MAR02043, EC 1.14.14.1
   estradiol-17beta + H+ + NADPH + O2 → 2-hydroxyestradiol-17beta + H2O + NADP+  (endoplasmic reticulum)
   Genes: Cyp19a1 or Cyp1a1 or Cyp1a2 or Cyp1b1 or Cyp2a4 or Cyp2a5 or Cyp2b10 or Cyp2c29 or Cyp2c38 or Cyp2c39 or Cyp2c55 or Cyp2c65 or Cyp2c66 or Cyp2d22 or Cyp2e1 or Cyp2f2 or Cyp2j6 or Cyp2j9 or Cyp2s1 or Cyp2u1 or Cyp3a13 or Cyp3a16 or Cyp3a41a or Cyp3a41b or Cyp3a44 or Cyp3a57 or Cyp4b1 or Cyp4f14 or Cyp4f40 or Cyp4x1
   Evidence: PMID 9380738

34. MAR02047, EC 1.14.13.67
   estradiol-17beta + H+ + NADPH + O2 → 4-hydroxy-17beta-estradiol + H2O + NADP+  (endoplasmic reticulum)
   Genes: Cyp3a13
   Evidence: PMID 1449532, 9380738, 9380738, 1449532, 1449532, 9380738, 9380738, 1449532

35. MAR02050, EC 1.14.13.67
   estrone + H+ + NADPH + O2 → 4-hydroxyestrone + H2O + NADP+  (lysosome)
   Genes: Cyp3a13
   Evidence: PMID 9380738, 1449532, 9380738, 9380738, 9380738, 1449532, 1449532, 1449532

36. MAR02077, EC 1.11.1.7, 1.11.1.8, 1.11.2.2
   4-hydroxyestrone + H+ + H2O2 ⇌ estrone-3,4-semiquinone + 2 H2O  (lysosome)
   Genes: Epx or Lpo or Mpo or Prdx6 or Tpo

37. MAR02051, EC 1.14.13.67
   estrone + H+ + NADPH + O2 → 4-hydroxyestrone + H2O + NADP+  (endoplasmic reticulum)
   Genes: Cyp3a13
   Evidence: PMID 9380738, 1449532, 9380738, 9380738, 9380738, 1449532, 1449532, 1449532

38. MAR02078, EC 1.11.1.7, 1.11.1.8, 1.11.2.2
   4-hydroxyestrone + H+ + H2O2 ⇌ estrone-3,4-semiquinone + 2 H2O  (endoplasmic reticulum)
   Genes: Epx or Lpo or Mpo or Prdx6 or Tpo

39. MAR02054, EC 1.14.14.1
   estrone + H+ + NADPH + O2 → 16alpha-hydroxyestrone + H2O + NADP+  (endoplasmic reticulum)
   Genes: Cyp19a1 or Cyp1a1 or Cyp1a2 or Cyp1b1 or Cyp2a4 or Cyp2a5 or Cyp2b10 or Cyp2c29 or Cyp2c38 or Cyp2c39 or Cyp2c55 or Cyp2c65 or Cyp2c66 or Cyp2d22 or Cyp2e1 or Cyp2f2 or Cyp2j6 or Cyp2j9 or Cyp2s1 or Cyp2u1 or Cyp3a13 or Cyp3a16 or Cyp3a41a or Cyp3a41b or Cyp3a44 or Cyp3a57 or Cyp4b1 or Cyp4f14 or Cyp4f40 or Cyp4x1
   Evidence: PMID 12038704, 10337002

40. MAR02056, EC 1.14.13.67
   estrone + H+ + NADPH + O2 → 2-hydroxyestrone + H2O + NADP+  (lysosome)
   Genes: Cyp3a13
   Evidence: PMID 9380738, 1449532, 9380738, 1449532, 9380738, 1449532, 9380738, 1449532

41. MAR02062, EC 1.11.1.7, 1.11.1.8, 1.11.2.2
   2-hydroxyestrone + H+ + H2O2 ⇌ estrone-2,3-semiquinone + 2 H2O  (lysosome)
   Genes: Epx or Lpo or Mpo or Prdx6 or Tpo

42. MAR02057, EC 1.14.13.67
   estrone + H+ + NADPH + O2 → 2-hydroxyestrone + H2O + NADP+  (endoplasmic reticulum)
   Genes: Cyp3a13
   Evidence: PMID 9380738, 1449532, 9380738, 1449532, 9380738, 1449532, 9380738, 1449532

43. S-adenosyl-L-methionine:2-Hydroxyestrone O-methyltransferase (MAR02059), EC 2.1.1.6
   2-hydroxyestrone + SAM ⇌ 2-methoxyestrone + H+ + SAH  (endoplasmic reticulum)
   Genes: Comt or Tomt
   Evidence: PMID 11559542, 9380738, 11559542, 9380738, 9380738, 11559542, 11559542, 9380738

44. MAR02063, EC 1.11.1.7, 1.11.1.8, 1.11.2.2
   2-hydroxyestrone + H+ + H2O2 ⇌ estrone-2,3-semiquinone + 2 H2O  (endoplasmic reticulum)
   Genes: Epx or Lpo or Mpo or Prdx6 or Tpo

45. MAR02069, EC 2.5.1.18
   2-hydroxyestrone-1-S-glutathione ⇌ estrone-2,3-quinone + GSH  (mitochondria)
   Genes: Gm3776 or Gsta1 or Gsta2 or Gsta5 or Gstk1 or Gstm2 or Gstm4 or Gstm5 or Gstm7 or Gsto1 or Gsto2 or Gstp1 or Gstp2 or Gstt2 or Gstz1 or Hpgds or Mgst1 or Mgst2 or Mgst3
   Evidence: PMID 9380738, 12119004, 12119004, 12119004, 12119004, 9380738, 9380738, 9380738

46. MAR02073, EC 2.5.1.18
   2-hydroxyestrone-4-S-glutathione ⇌ estrone-2,3-quinone + GSH  (mitochondria)
   Genes: Gm3776 or Gsta1 or Gsta2 or Gsta5 or Gstk1 or Gstm2 or Gstm4 or Gstm5 or Gstm7 or Gsto1 or Gsto2 or Gstp1 or Gstp2 or Gstt2 or Gstz1 or Hpgds or Mgst1 or Mgst2 or Mgst3
   Evidence: PMID 9380738

47. MAR02084, EC 2.5.1.18
   4-hydroxyestrone-2-S-glutathione ⇌ estrone-3,4-quinone + GSH  (mitochondria)
   Genes: Gm3776 or Gsta1 or Gsta2 or Gsta5 or Gstk1 or Gstm2 or Gstm4 or Gstm5 or Gstm7 or Gsto1 or Gsto2 or Gstp1 or Gstp2 or Gstt2 or Gstz1 or Hpgds or Mgst1 or Mgst2 or Mgst3
   Evidence: PMID 9380738, 12119004, 12119004, 12119004, 9380738, 12119004, 9380738, 9380738

48. MAR02096, EC 2.5.1.18
   17beta-estradiol-3,4-quinone + GSH ⇌ 4-hydroxy-17beta-estradiol-2-S-glutathione  (mitochondria)
   Genes: Gm3776 or Gsta1 or Gsta2 or Gsta5 or Gstk1 or Gstm2 or Gstm4 or Gstm5 or Gstm7 or Gsto1 or Gsto2 or Gstp1 or Gstp2 or Gstt2 or Gstz1 or Hpgds or Mgst1 or Mgst2 or Mgst3
   Evidence: PMID 12119004, 9380738, 9380738, 12119004, 9380738, 12119004, 9380738, 12119004

49. MAR02107, EC 2.5.1.18
   17beta-estradiol-2,3-quinone + GSH ⇌ 2-hydroxy-17beta-estradiol-4-S-glutathione  (mitochondria)
   Genes: Gm3776 or Gsta1 or Gsta2 or Gsta5 or Gstk1 or Gstm2 or Gstm4 or Gstm5 or Gstm7 or Gsto1 or Gsto2 or Gstp1 or Gstp2 or Gstt2 or Gstz1 or Hpgds or Mgst1 or Mgst2 or Mgst3
   Evidence: PMID 9705753

50. MAR02111, EC 2.5.1.18
   17beta-estradiol-2,3-quinone + GSH ⇌ 2-hydroxy-17beta-estradiol-1-S-glutathione  (mitochondria)
   Genes: Gm3776 or Gsta1 or Gsta2 or Gsta5 or Gstk1 or Gstm2 or Gstm4 or Gstm5 or Gstm7 or Gsto1 or Gsto2 or Gstp1 or Gstp2 or Gstt2 or Gstz1 or Hpgds or Mgst1 or Mgst2 or Mgst3
   Evidence: PMID 9380738

51. MAR02070, EC 2.5.1.18
   2-hydroxyestrone-1-S-glutathione ⇌ estrone-2,3-quinone + GSH  (endoplasmic reticulum)
   Genes: Gm3776 or Gsta1 or Gsta2 or Gsta5 or Gstk1 or Gstm2 or Gstm4 or Gstm5 or Gstm7 or Gsto1 or Gsto2 or Gstp1 or Gstp2 or Gstt2 or Gstz1 or Hpgds or Mgst1 or Mgst2 or Mgst3
   Evidence: PMID 9380738, 12119004, 12119004, 12119004, 12119004, 9380738, 9380738, 9380738

52. MAR02074, EC 2.5.1.18
   2-hydroxyestrone-4-S-glutathione ⇌ estrone-2,3-quinone + GSH  (endoplasmic reticulum)
   Genes: Gm3776 or Gsta1 or Gsta2 or Gsta5 or Gstk1 or Gstm2 or Gstm4 or Gstm5 or Gstm7 or Gsto1 or Gsto2 or Gstp1 or Gstp2 or Gstt2 or Gstz1 or Hpgds or Mgst1 or Mgst2 or Mgst3
   Evidence: PMID 9380738

53. MAR02085, EC 2.5.1.18
   4-hydroxyestrone-2-S-glutathione ⇌ estrone-3,4-quinone + GSH  (endoplasmic reticulum)
   Genes: Gm3776 or Gsta1 or Gsta2 or Gsta5 or Gstk1 or Gstm2 or Gstm4 or Gstm5 or Gstm7 or Gsto1 or Gsto2 or Gstp1 or Gstp2 or Gstt2 or Gstz1 or Hpgds or Mgst1 or Mgst2 or Mgst3
   Evidence: PMID 9380738, 12119004, 12119004, 12119004, 9380738, 12119004, 9380738, 9380738

54. MAR02097, EC 2.5.1.18
   17beta-estradiol-3,4-quinone + GSH ⇌ 4-hydroxy-17beta-estradiol-2-S-glutathione  (endoplasmic reticulum)
   Genes: Gm3776 or Gsta1 or Gsta2 or Gsta5 or Gstk1 or Gstm2 or Gstm4 or Gstm5 or Gstm7 or Gsto1 or Gsto2 or Gstp1 or Gstp2 or Gstt2 or Gstz1 or Hpgds or Mgst1 or Mgst2 or Mgst3
   Evidence: PMID 12119004, 9380738, 9380738, 12119004, 9380738, 12119004, 9380738, 12119004

55. MAR02108, EC 2.5.1.18
   17beta-estradiol-2,3-quinone + GSH ⇌ 2-hydroxy-17beta-estradiol-4-S-glutathione  (endoplasmic reticulum)
   Genes: Gm3776 or Gsta1 or Gsta2 or Gsta5 or Gstk1 or Gstm2 or Gstm4 or Gstm5 or Gstm7 or Gsto1 or Gsto2 or Gstp1 or Gstp2 or Gstt2 or Gstz1 or Hpgds or Mgst1 or Mgst2 or Mgst3
   Evidence: PMID 9705753

56. MAR02112, EC 2.5.1.18
   17beta-estradiol-2,3-quinone + GSH ⇌ 2-hydroxy-17beta-estradiol-1-S-glutathione  (endoplasmic reticulum)
   Genes: Gm3776 or Gsta1 or Gsta2 or Gsta5 or Gstk1 or Gstm2 or Gstm4 or Gstm5 or Gstm7 or Gsto1 or Gsto2 or Gstp1 or Gstp2 or Gstt2 or Gstz1 or Hpgds or Mgst1 or Mgst2 or Mgst3
   Evidence: PMID 9380738

57. MAR02071, EC 2.5.1.18
   2-hydroxyestrone-1-S-glutathione ⇌ estrone-2,3-quinone + GSH  (peroxisome)
   Genes: Gm3776 or Gsta1 or Gsta2 or Gsta5 or Gstk1 or Gstm2 or Gstm4 or Gstm5 or Gstm7 or Gsto1 or Gsto2 or Gstp1 or Gstp2 or Gstt2 or Gstz1 or Hpgds or Mgst1 or Mgst2 or Mgst3
   Evidence: PMID 9380738, 12119004, 12119004, 12119004, 12119004, 9380738, 9380738, 9380738

58. MAR02075, EC 2.5.1.18
   2-hydroxyestrone-4-S-glutathione ⇌ estrone-2,3-quinone + GSH  (peroxisome)
   Genes: Gm3776 or Gsta1 or Gsta2 or Gsta5 or Gstk1 or Gstm2 or Gstm4 or Gstm5 or Gstm7 or Gsto1 or Gsto2 or Gstp1 or Gstp2 or Gstt2 or Gstz1 or Hpgds or Mgst1 or Mgst2 or Mgst3
   Evidence: PMID 9380738

59. MAR02086, EC 2.5.1.18
   4-hydroxyestrone-2-S-glutathione ⇌ estrone-3,4-quinone + GSH  (peroxisome)
   Genes: Gm3776 or Gsta1 or Gsta2 or Gsta5 or Gstk1 or Gstm2 or Gstm4 or Gstm5 or Gstm7 or Gsto1 or Gsto2 or Gstp1 or Gstp2 or Gstt2 or Gstz1 or Hpgds or Mgst1 or Mgst2 or Mgst3
   Evidence: PMID 9380738, 12119004, 12119004, 12119004, 9380738, 12119004, 9380738, 9380738

60. MAR02098, EC 2.5.1.18
   17beta-estradiol-3,4-quinone + GSH ⇌ 4-hydroxy-17beta-estradiol-2-S-glutathione  (peroxisome)
   Genes: Gm3776 or Gsta1 or Gsta2 or Gsta5 or Gstk1 or Gstm2 or Gstm4 or Gstm5 or Gstm7 or Gsto1 or Gsto2 or Gstp1 or Gstp2 or Gstt2 or Gstz1 or Hpgds or Mgst1 or Mgst2 or Mgst3
   Evidence: PMID 12119004, 9380738, 9380738, 12119004, 9380738, 12119004, 9380738, 12119004

61. MAR02109, EC 2.5.1.18
   17beta-estradiol-2,3-quinone + GSH ⇌ 2-hydroxy-17beta-estradiol-4-S-glutathione  (peroxisome)
   Genes: Gm3776 or Gsta1 or Gsta2 or Gsta5 or Gstk1 or Gstm2 or Gstm4 or Gstm5 or Gstm7 or Gsto1 or Gsto2 or Gstp1 or Gstp2 or Gstt2 or Gstz1 or Hpgds or Mgst1 or Mgst2 or Mgst3
   Evidence: PMID 9705753

62. MAR02113, EC 2.5.1.18
   17beta-estradiol-2,3-quinone + GSH ⇌ 2-hydroxy-17beta-estradiol-1-S-glutathione  (peroxisome)
   Genes: Gm3776 or Gsta1 or Gsta2 or Gsta5 or Gstk1 or Gstm2 or Gstm4 or Gstm5 or Gstm7 or Gsto1 or Gsto2 or Gstp1 or Gstp2 or Gstt2 or Gstz1 or Hpgds or Mgst1 or Mgst2 or Mgst3
   Evidence: PMID 9380738

63. MAR02089, EC 1.11.1.7, 1.11.1.8, 1.11.2.2
   17beta-estradiol-3,4-semiquinone + 2 H2O ⇌ 4-hydroxy-17beta-estradiol + H2O2  (lysosome)
   Genes: Epx or Lpo or Mpo or Prdx6 or Tpo

64. MAR02091
   17beta-estradiol-3,4-semiquinone + O2 → 17beta-estradiol-3,4-quinone + O2-  (cytosol)
   Evidence: PMID 9380738, 9380738, 9380738

65. MAR02100, EC 1.11.1.7, 1.11.1.8, 1.11.2.2
   17beta-estradiol-2,3-semiquinone + 2 H2O ⇌ 2-hydroxyestradiol-17beta + H+ + H2O2  (lysosome)
   Genes: Epx or Lpo or Mpo or Prdx6 or Tpo

66. MAR02102
   17beta-estradiol-2,3-semiquinone + O2 → 17beta-estradiol-2,3-quinone + H+ + O2-  (cytosol)
   Evidence: PMID 9380738, 9380738, 9380738